Nucleotide sugar metabolism in Streptococcus salivarius SK126
Subsystem of AGORA2 Streptococcus salivarius SK126, a genome-scale metabolic model of Streptococcus salivarius SK126, version 2.01. It holds 4 reactions and 8 genes.

1. CDP-3,6-dideoxy-D-glucose 2-epimerase (DDOGE)
   CDP-3,6-dideoxy-D-glucose <=> CDP-3,6-dideoxy-D-mannose  (cytosol)
   Genes: STRSA0001_RS07745 or WP_002885826.1

2. Glucose-1-Phosphate Thymidylyltransferase (G1PTT), EC 2.7.7.24
   dTTP + D-Glucose 1-phosphate + proton => dTDP-glucose(2-) + Diphosphate  (cytosol)
   Genes: STRSA0001_RS02420 or WP_002883992.1

3. DTDPglucose 4, 6-Dehydratase (TDPGDH), EC 4.2.1.46
   dTDP-glucose(2-) => dTDP-4-dehydro-6-deoxy-alpha-D-glucose(2-) + Water  (cytosol)
   Genes: STRSA0001_RS02410 or WP_002884100.1

4. ATP:D-ribose-5-phosphate 1-phosphotransferase (R5PPT)
   ATP + alpha-D-Ribose 5-phosphate <=> ADP + proton + D-Ribose 1,5-bisphosphate  (cytosol)
   Genes: WP_004182098.1 or STRSA0001_RS05655